AGORA2 Escherichia coli P0304816 9: Galactose metabolism
Organism: Escherichia coli P0304816 9
11 reactions and 11 genes.

1. galactonate dehydratase (GALCTND), EC 4.2.1.6
   D-Galactonate => 2-Dehydro-3-deoxy-D-galactonate + H2O  (cytosol)
   Genes: ECP03048169_RS20310

2. 2-dehydro-3-deoxygalactonokinase (DDGALK), EC 2.7.1.58
   2-Dehydro-3-deoxy-D-galactonate + ATP => 2-Dehydro-3-deoxy-D-galactonate 6-phosphate + ADP + H+  (cytosol)
   Genes: ECP03048169_RS20320

3. 2-dehydro-3-deoxy-6-phosphogalactonate aldolase (DDPGALA), EC 4.1.2.21
   2-Dehydro-3-deoxy-D-galactonate 6-phosphate <=> Glyceraldehyde 3-phosphate + Pyruvate  (cytosol)
   Genes: ECP03048169_RS20315

4. Tagatose-bisphosphate aldolase (TGBPA), EC 4.1.2.40
   D-Tagatose 1,6-biphosphate <=> Dihydroxyacetone phosphate + Glyceraldehyde 3-phosphate  (cytosol)
   Genes: ECP03048169_RS17205

5. Galactitol-1-phosphate dehydrogenase (GLTPD), EC 1.1.1.251
   Galactitol 1-phosphate + NAD+ <=> H+ + NADH + D-Tagatose 6-phosphate  (cytosol)
   Genes: ECP03048169_RS11585

6. b-galactosidase (LACZ), EC 3.2.1.23
   H2O + Lactose => D-Galactose + D-glucose  (cytosol)
   Genes: ECP03048169_RS01895

7. Galactokinase (GALK), EC 2.7.1.6
   ATP + D-Galactose => ADP + D-galactopyranose 1-phosphate + H+  (cytosol)
   Genes: ECP03048169_RS04465

8. Galactose-1-Phosphate Uridylyltransferase (GALT), EC 2.7.7.10, 2.7.7.64
   D-galactopyranose 1-phosphate + H+ + UTP <=> Diphosphate + UDP-D-galactose(2-)  (cytosol)
   Genes: ECP03048169_RS04470

9. UDPglucose 4-Epimerase (UDPG4E), EC 5.1.3.2
   UDPglucose <=> UDP-D-galactose(2-)  (cytosol)
   Genes: ECP03048169_RS04475

10. UDPglucose-Hexose-1-Phosphate Uridylyltransferase (UGLT), EC 2.7.7.12
   D-galactopyranose 1-phosphate + UDPglucose <=> D-Glucose 1-phosphate + UDP-D-galactose(2-)  (cytosol)

11. UTP-Glucose-1-Phosphate Uridylyltransferase (GALU), EC 2.7.7.9
   D-Glucose 1-phosphate + H+ + UTP <=> Diphosphate + UDPglucose  (cytosol)
   Genes: ECP03048169_RS11360 or ECP03048169_RS07555

Genes: ECP03048169_RS20320, ECP03048169_RS20315, ECP03048169_RS20310, ECP03048169_RS04465, ECP03048169_RS04470, ECP03048169_RS11360, ECP03048169_RS07555, ECP03048169_RS11585, ECP03048169_RS01895, ECP03048169_RS17205, ECP03048169_RS04475